A KEGG organism pathway
Organism: Billgrantia sulfidoxydans (Prokaryotes > Bacteria > other Gammaproteobacteria > Billgrantia) (part 1 of 9)
The steps and any description are KEGG's general ones. This genome's genes are matched to them by orthology.

Reaction sequence 1
(1) Acetyl-[acyl-carrier protein] + Malonyl-[acyl-carrier protein] <=> Acetoacetyl-[acp]. Acetyl-[acyl-carrier protein] + Malonyl-[acyl-carrier protein] <=> Acetoacetyl-[acp] + CO2 + Acyl-carrier protein (R04355, EC 2.3.1.179, 2.3.1.41). Catalysed by 3-oxoacyl-[acyl-carrier-protein] synthase I: fabB (HNO51_18165); 3-oxoacyl-[acyl-carrier-protein] synthase II: fabF (HNO51_07650), fabF (HNO51_08715).
(2) Acetoacetyl-[acp] <=> (3R)-3-Hydroxybutanoyl-[acyl-carrier protein]. (3R)-3-Hydroxybutanoyl-[acyl-carrier protein] + NADP+ <=> Acetoacetyl-[acp] + NADPH + H+ (R04533, EC 1.1.1.100). Catalysed by 3-oxoacyl-[acyl-carrier protein] reductase: HNO51_03815, fabG (HNO51_07640), HNO51_09135, HNO51_11290, HNO51_15250.
(3) (3R)-3-Hydroxybutanoyl-[acyl-carrier protein] <=> But-2-enoyl-[acyl-carrier protein]. (3R)-3-Hydroxybutanoyl-[acyl-carrier protein] <=> But-2-enoyl-[acyl-carrier protein] + H2O (R04428, EC 4.2.1.59). Catalysed by 3-hydroxyacyl-[acyl-carrier protein] dehydratase / trans-2-decenoyl-[acyl-carrier protein] isomerase: fabA (HNO51_18160); 3-hydroxyacyl-[acyl-carrier-protein] dehydratase: fabZ (HNO51_02555).
(4) But-2-enoyl-[acyl-carrier protein] <=> Butyryl-[acp]. Butyryl-[acp] + NAD+ <=> But-2-enoyl-[acyl-carrier protein] + NADH + H+ (R04429, EC 1.3.1.9). Catalysed by enoyl-[acyl-carrier protein] reductase I: fabI (HNO51_08150); enoyl-[acyl-carrier protein] reductase / trans-2-enoyl-CoA reductase (NAD+): HNO51_17430. Alternatively: Butyryl-[acp] + NADP+ <=> But-2-enoyl-[acyl-carrier protein] + NADPH + H+ (R04430, EC 1.3.1.10). Catalysed by enoyl-[acyl-carrier protein] reductase I: fabI.
(5) Butyryl-[acp] + Malonyl-[acyl-carrier protein] <=> 3-Oxohexanoyl-[acp]. Butyryl-[acp] + Malonyl-[acyl-carrier protein] <=> 3-Oxohexanoyl-[acp] + CO2 + Acyl-carrier protein (R04952, EC 2.3.1.179, 2.3.1.41). Catalysed by 3-oxoacyl-[acyl-carrier-protein] synthase I: fabB; 3-oxoacyl-[acyl-carrier-protein] synthase II: fabF.
(6) 3-Oxohexanoyl-[acp] <=> (3R)-3-Hydroxyhexanoyl-[acyl-carrier protein]. (3R)-3-Hydroxyhexanoyl-[acyl-carrier protein] + NADP+ <=> 3-Oxohexanoyl-[acp] + NADPH + H+ (R04953, EC 1.1.1.100). Catalysed by 3-oxoacyl-[acyl-carrier protein] reductase: HNO51_03815, fabG, HNO51_09135, HNO51_11290, HNO51_15250.
(7) (3R)-3-Hydroxyhexanoyl-[acyl-carrier protein] <=> trans-Hex-2-enoyl-[acp]. (3R)-3-Hydroxyhexanoyl-[acyl-carrier protein] <=> trans-Hex-2-enoyl-[acp] + H2O (R04954, EC 4.2.1.59). Catalysed by 3-hydroxyacyl-[acyl-carrier protein] dehydratase / trans-2-decenoyl-[acyl-carrier protein] isomerase: fabA; 3-hydroxyacyl-[acyl-carrier-protein] dehydratase: fabZ.
(8) trans-Hex-2-enoyl-[acp] <=> Hexanoyl-[acp]. Hexanoyl-[acp] + NAD+ <=> trans-Hex-2-enoyl-[acp] + NADH + H+ (R04955, EC 1.3.1.9). Catalysed by enoyl-[acyl-carrier protein] reductase I: fabI; enoyl-[acyl-carrier protein] reductase / trans-2-enoyl-CoA reductase (NAD+): HNO51_17430. Alternatively: Hexanoyl-[acp] + NADP+ <=> trans-Hex-2-enoyl-[acp] + NADPH + H+ (R04956, EC 1.3.1.10). Catalysed by enoyl-[acyl-carrier protein] reductase I: fabI.
(9) Hexanoyl-[acp] + Malonyl-[acyl-carrier protein] <=> 3-Oxooctanoyl-[acp]. Hexanoyl-[acp] + Malonyl-[acyl-carrier protein] <=> 3-Oxooctanoyl-[acp] + CO2 + Acyl-carrier protein (R04957, EC 2.3.1.179, 2.3.1.41). Catalysed by 3-oxoacyl-[acyl-carrier-protein] synthase I: fabB; 3-oxoacyl-[acyl-carrier-protein] synthase II: fabF.
(10) 3-Oxooctanoyl-[acp] <=> (3R)-3-Hydroxyoctanoyl-[acyl-carrier protein]. (3R)-3-Hydroxyoctanoyl-[acyl-carrier protein] + NADP+ <=> 3-Oxooctanoyl-[acp] + NADPH + H+ (R04536, EC 1.1.1.100). Catalysed by 3-oxoacyl-[acyl-carrier protein] reductase: HNO51_03815, fabG, HNO51_09135, HNO51_11290, HNO51_15250.
(11) (3R)-3-Hydroxyoctanoyl-[acyl-carrier protein] <=> trans-Oct-2-enoyl-[acp]. (3R)-3-Hydroxyoctanoyl-[acyl-carrier protein] <=> trans-Oct-2-enoyl-[acp] + H2O (R04537, EC 4.2.1.59). Catalysed by 3-hydroxyacyl-[acyl-carrier protein] dehydratase / trans-2-decenoyl-[acyl-carrier protein] isomerase: fabA; 3-hydroxyacyl-[acyl-carrier-protein] dehydratase: fabZ.
(12) trans-Oct-2-enoyl-[acp] <=> Octanoyl-[acp]. Octanoyl-[acp] + NAD+ <=> trans-Oct-2-enoyl-[acp] + NADH + H+ (R04958, EC 1.3.1.9). Catalysed by enoyl-[acyl-carrier protein] reductase I: fabI; enoyl-[acyl-carrier protein] reductase / trans-2-enoyl-CoA reductase (NAD+): HNO51_17430. Alternatively: Octanoyl-[acp] + NADP+ <=> trans-Oct-2-enoyl-[acp] + NADPH + H+ (R04959, EC 1.3.1.10). Catalysed by enoyl-[acyl-carrier protein] reductase I: fabI.
(13) Octanoyl-[acp] + Malonyl-[acyl-carrier protein] <=> 3-Oxodecanoyl-[acp]. Octanoyl-[acp] + Malonyl-[acyl-carrier protein] <=> 3-Oxodecanoyl-[acp] + CO2 + Acyl-carrier protein (R04960, EC 2.3.1.179, 2.3.1.41). Catalysed by 3-oxoacyl-[acyl-carrier-protein] synthase I: fabB; 3-oxoacyl-[acyl-carrier-protein] synthase II: fabF.
(14) 3-Oxodecanoyl-[acp] <=> (3R)-3-Hydroxydecanoyl-[acyl-carrier protein]. (3R)-3-Hydroxydecanoyl-[acyl-carrier protein] + NADP+ <=> 3-Oxodecanoyl-[acp] + NADPH (R04534, EC 1.1.1.100). Catalysed by 3-oxoacyl-[acyl-carrier protein] reductase: HNO51_03815, fabG, HNO51_09135, HNO51_11290, HNO51_15250.
(15) (3R)-3-Hydroxydecanoyl-[acyl-carrier protein] <=> trans-Dec-2-enoyl-[acp]. (3R)-3-Hydroxydecanoyl-[acyl-carrier protein] <=> trans-Dec-2-enoyl-[acp] + H2O (R04535, EC 4.2.1.59). Catalysed by 3-hydroxyacyl-[acyl-carrier protein] dehydratase / trans-2-decenoyl-[acyl-carrier protein] isomerase: fabA; 3-hydroxyacyl-[acyl-carrier-protein] dehydratase: fabZ.
(16) trans-Dec-2-enoyl-[acp] <=> Decanoyl-[acp]. Decanoyl-[acp] + NAD+ <=> trans-Dec-2-enoyl-[acp] + NADH + H+ (R04961, EC 1.3.1.9). Catalysed by enoyl-[acyl-carrier protein] reductase I: fabI; enoyl-[acyl-carrier protein] reductase / trans-2-enoyl-CoA reductase (NAD+): HNO51_17430. Alternatively: Decanoyl-[acp] + NADP+ <=> trans-Dec-2-enoyl-[acp] + NADPH + H+ (R04962, EC 1.3.1.10). Catalysed by enoyl-[acyl-carrier protein] reductase I: fabI.
(17) Decanoyl-[acp] + Malonyl-[acyl-carrier protein] <=> 3-Oxododecanoyl-[acp]. Decanoyl-[acp] + Malonyl-[acyl-carrier protein] <=> 3-Oxododecanoyl-[acp] + CO2 + Acyl-carrier protein (R04963, EC 2.3.1.179, 2.3.1.41). Catalysed by 3-oxoacyl-[acyl-carrier-protein] synthase I: fabB; 3-oxoacyl-[acyl-carrier-protein] synthase II: fabF.
(18) 3-Oxododecanoyl-[acp] <=> (3R)-3-Hydroxydodecanoyl-[acyl-carrier protein]. (3R)-3-Hydroxydodecanoyl-[acyl-carrier protein] + NADP+ <=> 3-Oxododecanoyl-[acp] + NADPH + H+ (R04964, EC 1.1.1.100). Catalysed by 3-oxoacyl-[acyl-carrier protein] reductase: HNO51_03815, fabG, HNO51_09135, HNO51_11290, HNO51_15250.
(19) (3R)-3-Hydroxydodecanoyl-[acyl-carrier protein] <=> trans-Dodec-2-enoyl-[acp]. (3R)-3-Hydroxydodecanoyl-[acyl-carrier protein] <=> trans-Dodec-2-enoyl-[acp] + H2O (R04965, EC 4.2.1.59). Catalysed by 3-hydroxyacyl-[acyl-carrier protein] dehydratase / trans-2-decenoyl-[acyl-carrier protein] isomerase: fabA; 3-hydroxyacyl-[acyl-carrier-protein] dehydratase: fabZ.
(20) trans-Dodec-2-enoyl-[acp] <=> Dodecanoyl-[acyl-carrier protein]. Dodecanoyl-[acyl-carrier protein] + NAD+ <=> trans-Dodec-2-enoyl-[acp] + NADH + H+ (R04724, EC 1.3.1.9). Catalysed by enoyl-[acyl-carrier protein] reductase I: fabI; enoyl-[acyl-carrier protein] reductase / trans-2-enoyl-CoA reductase (NAD+): HNO51_17430. Alternatively: Dodecanoyl-[acyl-carrier protein] + NADP+ <=> trans-Dodec-2-enoyl-[acp] + NADPH + H+ (R04725, EC 1.3.1.10). Catalysed by enoyl-[acyl-carrier protein] reductase I: fabI.
(21) Dodecanoyl-[acyl-carrier protein] + Malonyl-[acyl-carrier protein] <=> 3-Oxotetradecanoyl-[acp]. Dodecanoyl-[acyl-carrier protein] + Malonyl-[acyl-carrier protein] <=> 3-Oxotetradecanoyl-[acp] + CO2 + Acyl-carrier protein (R04726, EC 2.3.1.179, 2.3.1.41). Catalysed by 3-oxoacyl-[acyl-carrier-protein] synthase I: fabB; 3-oxoacyl-[acyl-carrier-protein] synthase II: fabF.
(22) 3-Oxotetradecanoyl-[acp] <=> (3R)-3-Hydroxytetradecanoyl-[acyl-carrier protein]. (3R)-3-Hydroxytetradecanoyl-[acyl-carrier protein] + NADP+ <=> 3-Oxotetradecanoyl-[acp] + NADPH + H+ (R04566, EC 1.1.1.100). Catalysed by 3-oxoacyl-[acyl-carrier protein] reductase: HNO51_03815, fabG, HNO51_09135, HNO51_11290, HNO51_15250.
(23) (3R)-3-Hydroxytetradecanoyl-[acyl-carrier protein] <=> trans-Tetradec-2-enoyl-[acp]. (3R)-3-Hydroxytetradecanoyl-[acyl-carrier protein] <=> trans-Tetradec-2-enoyl-[acp] + H2O (R04568, EC 4.2.1.59). Catalysed by 3-hydroxyacyl-[acyl-carrier protein] dehydratase / trans-2-decenoyl-[acyl-carrier protein] isomerase: fabA; 3-hydroxyacyl-[acyl-carrier-protein] dehydratase: fabZ.
(24) trans-Tetradec-2-enoyl-[acp] <=> Tetradecanoyl-[acp]. Tetradecanoyl-[acp] + NAD+ <=> trans-Tetradec-2-enoyl-[acp] + NADH + H+ (R04966, EC 1.3.1.9). Catalysed by enoyl-[acyl-carrier protein] reductase I: fabI; enoyl-[acyl-carrier protein] reductase / trans-2-enoyl-CoA reductase (NAD+): HNO51_17430. Alternatively: Tetradecanoyl-[acp] + NADP+ <=> trans-Tetradec-2-enoyl-[acp] + NADPH + H+ (R04967, EC 1.3.1.10). Catalysed by enoyl-[acyl-carrier protein] reductase I: fabI.
(25) Tetradecanoyl-[acp] + Malonyl-[acyl-carrier protein] <=> 3-Oxohexadecanoyl-[acp]. Tetradecanoyl-[acp] + Malonyl-[acyl-carrier protein] <=> 3-Oxohexadecanoyl-[acp] + CO2 + Acyl-carrier protein (R04968, EC 2.3.1.179, 2.3.1.41). Catalysed by 3-oxoacyl-[acyl-carrier-protein] synthase I: fabB; 3-oxoacyl-[acyl-carrier-protein] synthase II: fabF.
(26) 3-Oxohexadecanoyl-[acp] <=> (3R)-3-Hydroxypalmitoyl-[acyl-carrier protein]. (3R)-3-Hydroxypalmitoyl-[acyl-carrier protein] + NADP+ <=> 3-Oxohexadecanoyl-[acp] + NADPH + H+ (R04543, EC 1.1.1.100). Catalysed by 3-oxoacyl-[acyl-carrier protein] reductase: HNO51_03815, fabG, HNO51_09135, HNO51_11290, HNO51_15250.
(27) (3R)-3-Hydroxypalmitoyl-[acyl-carrier protein] <=> trans-Hexadec-2-enoyl-[acp]. (3R)-3-Hydroxypalmitoyl-[acyl-carrier protein] <=> trans-Hexadec-2-enoyl-[acp] + H2O (R04544, EC 4.2.1.59). Catalysed by 3-hydroxyacyl-[acyl-carrier protein] dehydratase / trans-2-decenoyl-[acyl-carrier protein] isomerase: fabA; 3-hydroxyacyl-[acyl-carrier-protein] dehydratase: fabZ.
(28) trans-Hexadec-2-enoyl-[acp] <=> Hexadecanoyl-[acp]. Hexadecanoyl-[acp] + NAD+ <=> trans-Hexadec-2-enoyl-[acp] + NADH + H+ (R04969, EC 1.3.1.9). Catalysed by enoyl-[acyl-carrier protein] reductase I: fabI; enoyl-[acyl-carrier protein] reductase / trans-2-enoyl-CoA reductase (NAD+): HNO51_17430. Alternatively: Hexadecanoyl-[acp] + NADP+ <=> trans-Hexadec-2-enoyl-[acp] + NADPH + H+ (R04970, EC 1.3.1.10). Catalysed by enoyl-[acyl-carrier protein] reductase I: fabI.

Reaction sequence 2
(1) Palmitoyl-CoA <=> trans-Hexadec-2-enoyl-CoA. Palmitoyl-CoA + FAD <=> trans-Hexadec-2-enoyl-CoA + FADH2 (R01279, EC 1.3.99.-). Catalysed by acyl-CoA dehydrogenase: HNO51_13610.
(2) trans-Hexadec-2-enoyl-CoA <=> (S)-3-Hydroxyhexadecanoyl-CoA. (S)-3-Hydroxyhexadecanoyl-CoA <=> trans-Hexadec-2-enoyl-CoA + H2O (R04738, EC 4.2.1.17). Catalysed by 3-hydroxyacyl-CoA dehydrogenase / enoyl-CoA hydratase / 3-hydroxybutyryl-CoA epimerase / enoyl-CoA isomerase: fadB (HNO51_14035).
(3) (S)-3-Hydroxyhexadecanoyl-CoA <=> 3-Oxopalmitoyl-CoA. (S)-3-Hydroxyhexadecanoyl-CoA + NAD+ <=> 3-Oxopalmitoyl-CoA + NADH + H+ (R04737, EC 1.1.1.35). Catalysed by 3-hydroxyacyl-CoA dehydrogenase / enoyl-CoA hydratase / 3-hydroxybutyryl-CoA epimerase / enoyl-CoA isomerase: fadB; 3-hydroxyacyl-CoA dehydrogenase: HNO51_10330.
(4) 3-Oxopalmitoyl-CoA <=> Tetradecanoyl-CoA + Acetyl-CoA. Tetradecanoyl-CoA + Acetyl-CoA <=> CoA + 3-Oxopalmitoyl-CoA (R03991, EC 2.3.1.16). Catalysed by acetyl-CoA acyltransferase: HNO51_07285, fadA (HNO51_14030).
(5) Tetradecanoyl-CoA <=> trans-Tetradec-2-enoyl-CoA. Tetradecanoyl-CoA + FAD <=> trans-Tetradec-2-enoyl-CoA + FADH2 (R03990, EC 1.3.99.-). Catalysed by acyl-CoA dehydrogenase: HNO51_13610.
(6) trans-Tetradec-2-enoyl-CoA <=> (S)-3-Hydroxytetradecanoyl-CoA. (S)-3-Hydroxytetradecanoyl-CoA <=> trans-Tetradec-2-enoyl-CoA + H2O (R04740, EC 4.2.1.17). Catalysed by 3-hydroxyacyl-CoA dehydrogenase / enoyl-CoA hydratase / 3-hydroxybutyryl-CoA epimerase / enoyl-CoA isomerase: fadB.
(7) (S)-3-Hydroxytetradecanoyl-CoA <=> 3-Oxotetradecanoyl-CoA. (S)-3-Hydroxytetradecanoyl-CoA + NAD+ <=> 3-Oxotetradecanoyl-CoA + NADH (R04739, EC 1.1.1.35). Catalysed by 3-hydroxyacyl-CoA dehydrogenase / enoyl-CoA hydratase / 3-hydroxybutyryl-CoA epimerase / enoyl-CoA isomerase: fadB; 3-hydroxyacyl-CoA dehydrogenase: HNO51_10330.
(8) 3-Oxotetradecanoyl-CoA <=> Lauroyl-CoA + Acetyl-CoA. Lauroyl-CoA + Acetyl-CoA <=> CoA + 3-Oxotetradecanoyl-CoA (R03858, EC 2.3.1.16). Catalysed by acetyl-CoA acyltransferase: HNO51_07285, fadA.
(9) Lauroyl-CoA <=> 2-trans-Dodecenoyl-CoA. Lauroyl-CoA + FAD <=> 2-trans-Dodecenoyl-CoA + FADH2 (R03857, EC 1.3.99.-). Catalysed by acyl-CoA dehydrogenase: HNO51_13610.
(10) 2-trans-Dodecenoyl-CoA <=> (S)-3-Hydroxydodecanoyl-CoA. (S)-3-Hydroxydodecanoyl-CoA <=> 2-trans-Dodecenoyl-CoA + H2O (R04170, EC 4.2.1.17). Catalysed by 3-hydroxyacyl-CoA dehydrogenase / enoyl-CoA hydratase / 3-hydroxybutyryl-CoA epimerase / enoyl-CoA isomerase: fadB.
(11) (S)-3-Hydroxydodecanoyl-CoA <=> 3-Oxododecanoyl-CoA. (S)-3-Hydroxydodecanoyl-CoA + NAD+ <=> 3-Oxododecanoyl-CoA + NADH + H+ (R04741, EC 1.1.1.35). Catalysed by 3-hydroxyacyl-CoA dehydrogenase / enoyl-CoA hydratase / 3-hydroxybutyryl-CoA epimerase / enoyl-CoA isomerase: fadB; 3-hydroxyacyl-CoA dehydrogenase: HNO51_10330.
(12) 3-Oxododecanoyl-CoA <=> Decanoyl-CoA + Acetyl-CoA. Decanoyl-CoA + Acetyl-CoA <=> CoA + 3-Oxododecanoyl-CoA (R04742, EC 2.3.1.16). Catalysed by acetyl-CoA acyltransferase: HNO51_07285, fadA.
(13) Decanoyl-CoA <=> trans-Dec-2-enoyl-CoA. Decanoyl-CoA + FAD <=> trans-Dec-2-enoyl-CoA + FADH2 (R04754, EC 1.3.99.-). Catalysed by acyl-CoA dehydrogenase: HNO51_13610.
(14) trans-Dec-2-enoyl-CoA <=> (S)-Hydroxydecanoyl-CoA. (S)-Hydroxydecanoyl-CoA <=> trans-Dec-2-enoyl-CoA + H2O (R04744, EC 4.2.1.17). Catalysed by 3-hydroxyacyl-CoA dehydrogenase / enoyl-CoA hydratase / 3-hydroxybutyryl-CoA epimerase / enoyl-CoA isomerase: fadB.
(15) (S)-Hydroxydecanoyl-CoA <=> 3-Oxodecanoyl-CoA. (S)-Hydroxydecanoyl-CoA + NAD+ <=> 3-Oxodecanoyl-CoA + NADH + H+ (R04743, EC 1.1.1.35). Catalysed by 3-hydroxyacyl-CoA dehydrogenase: HNO51_10330.
(16) 3-Oxodecanoyl-CoA <=> Octanoyl-CoA + Acetyl-CoA. Octanoyl-CoA + Acetyl-CoA <=> CoA + 3-Oxodecanoyl-CoA (R03778, EC 2.3.1.16). Catalysed by acetyl-CoA acyltransferase: HNO51_07285, fadA.
(17) Octanoyl-CoA <=> trans-Oct-2-enoyl-CoA. Octanoyl-CoA + FAD <=> trans-Oct-2-enoyl-CoA + FADH2 (R03777, EC 1.3.99.-). Catalysed by acyl-CoA dehydrogenase: HNO51_13610.
(18) trans-Oct-2-enoyl-CoA <=> (S)-3-Hydroxyoctanoyl-CoA. (S)-3-Hydroxyoctanoyl-CoA <=> trans-Oct-2-enoyl-CoA + H2O (R04746, EC 4.2.1.17). Catalysed by 3-hydroxyacyl-CoA dehydrogenase / enoyl-CoA hydratase / 3-hydroxybutyryl-CoA epimerase / enoyl-CoA isomerase: fadB.
(19) (S)-3-Hydroxyoctanoyl-CoA <=> 3-Oxooctanoyl-CoA. (S)-3-Hydroxyoctanoyl-CoA + NAD+ <=> 3-Oxooctanoyl-CoA + NADH + H+ (R04745, EC 1.1.1.35). Catalysed by 3-hydroxyacyl-CoA dehydrogenase / enoyl-CoA hydratase / 3-hydroxybutyryl-CoA epimerase / enoyl-CoA isomerase: fadB; 3-hydroxyacyl-CoA dehydrogenase: HNO51_10330.
(20) 3-Oxooctanoyl-CoA <=> Hexanoyl-CoA + Acetyl-CoA. Hexanoyl-CoA + Acetyl-CoA <=> CoA + 3-Oxooctanoyl-CoA (R04747, EC 2.3.1.16). Catalysed by acetyl-CoA acyltransferase: HNO51_07285, fadA.
(21) Hexanoyl-CoA <=> trans-Hex-2-enoyl-CoA. Hexanoyl-CoA + FAD <=> trans-Hex-2-enoyl-CoA + FADH2 (R04751, EC 1.3.99.-). Catalysed by acyl-CoA dehydrogenase: HNO51_13610.
(22) trans-Hex-2-enoyl-CoA <=> (S)-Hydroxyhexanoyl-CoA. (S)-Hydroxyhexanoyl-CoA <=> trans-Hex-2-enoyl-CoA + H2O (R04749, EC 4.2.1.17). Catalysed by 3-hydroxyacyl-CoA dehydrogenase / enoyl-CoA hydratase / 3-hydroxybutyryl-CoA epimerase / enoyl-CoA isomerase: fadB.
(23) (S)-Hydroxyhexanoyl-CoA <=> 3-Oxohexanoyl-CoA. (S)-Hydroxyhexanoyl-CoA + NAD+ <=> 3-Oxohexanoyl-CoA + NADH + H+ (R04748, EC 1.1.1.35). Catalysed by 3-hydroxyacyl-CoA dehydrogenase / enoyl-CoA hydratase / 3-hydroxybutyryl-CoA epimerase / enoyl-CoA isomerase: fadB; 3-hydroxyacyl-CoA dehydrogenase: HNO51_10330.
(24) 3-Oxohexanoyl-CoA <=> Butanoyl-CoA + Acetyl-CoA. Acetyl-CoA + Butanoyl-CoA <=> CoA + 3-Oxohexanoyl-CoA (R01177, EC 2.3.1.16, 2.3.1.9). Catalysed by acetyl-CoA C-acetyltransferase: HNO51_07455, HNO51_19670; acetyl-CoA acyltransferase: HNO51_07285, fadA.
(25) Butanoyl-CoA <=> Crotonoyl-CoA. Butanoyl-CoA + FAD <=> FADH2 + Crotonoyl-CoA (R01175, EC 1.3.99.-). Catalysed by acyl-CoA dehydrogenase: HNO51_13610.
(26) Crotonoyl-CoA <=> (S)-3-Hydroxybutanoyl-CoA. (S)-3-Hydroxybutanoyl-CoA <=> Crotonoyl-CoA + H2O (R03026, EC 4.2.1.150, 4.2.1.17). Catalysed by short-chain-enoyl-CoA hydratase: HNO51_06090, HNO51_16340; 3-hydroxyacyl-CoA dehydrogenase / enoyl-CoA hydratase / 3-hydroxybutyryl-CoA epimerase / enoyl-CoA isomerase: fadB.
(27) (S)-3-Hydroxybutanoyl-CoA <=> Acetoacetyl-CoA. (S)-3-Hydroxybutanoyl-CoA + NAD+ <=> Acetoacetyl-CoA + NADH + H+ (R01975, EC 1.1.1.35). Catalysed by 3-hydroxyacyl-CoA dehydrogenase / enoyl-CoA hydratase / 3-hydroxybutyryl-CoA epimerase / enoyl-CoA isomerase: fadB; 3-hydroxyacyl-CoA dehydrogenase: HNO51_10330.
(28) Acetoacetyl-CoA <=> Acetyl-CoA. 2 Acetyl-CoA <=> CoA + Acetoacetyl-CoA (R00238, EC 2.3.1.16, 2.3.1.9). Catalysed by acetyl-CoA C-acetyltransferase: HNO51_07455, HNO51_19670; acetyl-CoA acyltransferase: HNO51_07285, fadA.

Reaction sequence 3
(1) Acetyl-CoA + Oxaloacetate <=> Citrate. Citrate + CoA <=> Acetyl-CoA + H2O + Oxaloacetate (R00351, EC 2.3.3.1, 2.3.3.5). Catalysed by citrate synthase: gltA (HNO51_06495); 2-methylcitrate synthase: prpC (HNO51_14170).
(2) Citrate <=> Isocitrate. Citrate <=> cis-Aconitate + H2O (R01325, EC 4.2.1.3). Catalysed by aconitate hydratase: acnA (HNO51_02440), HNO51_07065; aconitate hydratase 2 / 2-methylisocitrate dehydratase: acnB (HNO51_09690). Then: Isocitrate <=> cis-Aconitate + H2O (R01900, EC 4.2.1.3). Catalysed by aconitate hydratase: acnA, HNO51_07065; aconitate hydratase 2 / 2-methylisocitrate dehydratase: acnB. Alternatively: Citrate <=> Isocitrate (R01324, EC 4.2.1.3). Catalysed by aconitate hydratase: acnA, HNO51_07065; aconitate hydratase 2 / 2-methylisocitrate dehydratase: acnB.
(3) Isocitrate <=> 2-Oxoglutarate. Isocitrate + NADP+ <=> Oxalosuccinate + NADPH + H+ (R01899, EC 1.1.1.42). Catalysed by isocitrate dehydrogenase: icd (HNO51_06780). Then: Oxalosuccinate <=> 2-Oxoglutarate + CO2 (R00268, EC 1.1.1.42). Catalysed by isocitrate dehydrogenase: icd. Alternatively: Isocitrate + NADP+ <=> 2-Oxoglutarate + CO2 + NADPH + H+ (R00267, EC 1.1.1.42). Catalysed by isocitrate dehydrogenase: icd.
(4) 2-Oxoglutarate + Enzyme N6-(lipoyl)lysine => [Dihydrolipoyllysine-residue succinyltransferase] S-succinyldihydrolipoyllysine. 2-Oxoglutarate + Thiamin diphosphate <=> 3-Carboxy-1-hydroxypropyl-ThPP + CO2 (R00621, EC 1.2.4.2). Catalysed by 2-oxoglutarate dehydrogenase E1 component: HNO51_06520. Then: 3-Carboxy-1-hydroxypropyl-ThPP + Enzyme N6-(lipoyl)lysine <=> [Dihydrolipoyllysine-residue succinyltransferase] S-succinyldihydrolipoyllysine + Thiamin diphosphate (R03316, EC 1.2.4.2). Catalysed by 2-oxoglutarate dehydrogenase E1 component: HNO51_06520. Alternatively: 2-Oxoglutarate + Enzyme N6-(lipoyl)lysine <=> [Dihydrolipoyllysine-residue succinyltransferase] S-succinyldihydrolipoyllysine + CO2 (R01700, EC 1.2.4.2). Catalysed by 2-oxoglutarate dehydrogenase E1 component: HNO51_06520.
(5) [Dihydrolipoyllysine-residue succinyltransferase] S-succinyldihydrolipoyllysine => Succinyl-CoA + Enzyme N6-(dihydrolipoyl)lysine. Succinyl-CoA + Enzyme N6-(dihydrolipoyl)lysine <=> CoA + [Dihydrolipoyllysine-residue succinyltransferase] S-succinyldihydrolipoyllysine (R02570, EC 2.3.1.61). Catalysed by 2-oxoglutarate dehydrogenase E2 component (dihydrolipoamide succinyltransferase): odhB (HNO51_06525).
(6) Enzyme N6-(dihydrolipoyl)lysine <=> Enzyme N6-(lipoyl)lysine. Enzyme N6-(dihydrolipoyl)lysine + NAD+ <=> Enzyme N6-(lipoyl)lysine + NADH + H+ (R07618, EC 1.8.1.4). Catalysed by dihydrolipoyl dehydrogenase: HNO51_03375, lpdA (HNO51_06530).
(7) Succinyl-CoA <=> Succinate. ATP + Succinate + CoA <=> ADP + Orthophosphate + Succinyl-CoA (R00405, EC 6.2.1.5). Catalysed by succinyl-CoA synthetase alpha subunit: sucD (HNO51_06540); succinyl-CoA synthetase beta subunit: sucC (HNO51_06535).
(8) Succinate <=> Fumarate. Quinone + Succinate <=> Hydroquinone + Fumarate (R02164, EC 1.3.5.1). Catalysed by succinate dehydrogenase flavoprotein subunit: HNO51_06510; succinate dehydrogenase iron-sulfur subunit: HNO51_01035, HNO51_06515; succinate dehydrogenase cytochrome b subunit: sdhC (HNO51_06500); succinate dehydrogenase membrane anchor subunit: sdhD (HNO51_06505).
(9) Fumarate <=> (S)-Malate. (S)-Malate <=> Fumarate + H2O (R01082, EC 4.2.1.2). Catalysed by fumarate hydratase, class I: HNO51_10850; fumarate hydratase, class II: HNO51_09395.
(10) (S)-Malate <=> Oxaloacetate. (S)-Malate + NAD+ <=> Oxaloacetate + NADH + H+ (R00342, EC 1.1.1.37). Catalysed by malate dehydrogenase: HNO51_15080.

Reaction sequence 4
(1) Pyruvate <=> (S)-2-Acetolactate. (S)-2-Acetolactate + CO2 <=> 2 Pyruvate (R00226, EC 2.2.1.6). Catalysed by acetolactate synthase I/II/III large subunit: HNO51_10005, HNO51_18475; acetolactate synthase I/III small subunit: ilvN (HNO51_18470).
(2) (S)-2-Acetolactate <=> 3-Hydroxy-3-methyl-2-oxobutanoic acid (R05071, EC 1.1.1.86). Catalysed by ketol-acid reductoisomerase: ilvC (HNO51_18460).
(3) 3-Hydroxy-3-methyl-2-oxobutanoic acid => (R)-2,3-Dihydroxy-3-methylbutanoate. (R)-2,3-Dihydroxy-3-methylbutanoate + NADP+ <=> 3-Hydroxy-3-methyl-2-oxobutanoic acid + NADPH + H+ (R04440, EC 1.1.1.86). Catalysed by ketol-acid reductoisomerase: ilvC.
* Alternative to steps 2-3: (S)-2-Acetolactate => (R)-2,3-Dihydroxy-3-methylbutanoate. (R)-2,3-Dihydroxy-3-methylbutanoate + NADP+ <=> (S)-2-Acetolactate + NADPH + H+ (R04439, EC 1.1.1.86). Catalysed by ketol-acid reductoisomerase: ilvC.
(4) (R)-2,3-Dihydroxy-3-methylbutanoate <=> 3-Methyl-2-oxobutanoic acid. (R)-2,3-Dihydroxy-3-methylbutanoate <=> 3-Methyl-2-oxobutanoic acid + H2O (R04441, EC 4.2.1.9). Catalysed by dihydroxy-acid dehydratase: ilvD (HNO51_15230).
(5) 3-Methyl-2-oxobutanoic acid <=> L-Valine. L-Valine + 2-Oxoglutarate <=> 3-Methyl-2-oxobutanoic acid + L-Glutamate (R01214, EC 2.6.1.42). Catalysed by branched-chain amino acid aminotransferase: HNO51_09105, HNO51_17865.
(6) New starting compound: 2-Oxobutanoate <=> (S)-2-Aceto-2-hydroxybutanoate. Pyruvate + 2-Oxobutanoate <=> (S)-2-Aceto-2-hydroxybutanoate + CO2 (R08648, EC 2.2.1.6). Catalysed by acetolactate synthase I/II/III large subunit: HNO51_10005, HNO51_18475; acetolactate synthase I/III small subunit: ilvN.
(7) (S)-2-Aceto-2-hydroxybutanoate <=> (R)-3-Hydroxy-3-methyl-2-oxopentanoate (R05069, EC 1.1.1.86). Catalysed by ketol-acid reductoisomerase: ilvC.
(8) (R)-3-Hydroxy-3-methyl-2-oxopentanoate => (R)-2,3-Dihydroxy-3-methylpentanoate. (R)-2,3-Dihydroxy-3-methylpentanoate + NADP+ <=> (R)-3-Hydroxy-3-methyl-2-oxopentanoate + NADPH + H+ (R05068, EC 1.1.1.86). Catalysed by ketol-acid reductoisomerase: ilvC.
(9) (R)-2,3-Dihydroxy-3-methylpentanoate <=> (S)-3-Methyl-2-oxopentanoic acid. (R)-2,3-Dihydroxy-3-methylpentanoate <=> (S)-3-Methyl-2-oxopentanoic acid + H2O (R05070, EC 4.2.1.9). Catalysed by dihydroxy-acid dehydratase: ilvD.
(10) (S)-3-Methyl-2-oxopentanoic acid <=> L-Isoleucine. L-Isoleucine + 2-Oxoglutarate <=> (S)-3-Methyl-2-oxopentanoic acid + L-Glutamate (R02199, EC 2.6.1.42). Catalysed by branched-chain amino acid aminotransferase: HNO51_09105, HNO51_17865.

Reaction sequence 5
(1) 5-Phospho-alpha-D-ribose 1-diphosphate + L-Glutamine <=> 5-Phosphoribosylamine. 5-Phosphoribosylamine + Diphosphate + L-Glutamate <=> L-Glutamine + 5-Phospho-alpha-D-ribose 1-diphosphate + H2O (R01072, EC 2.4.2.14). Catalysed by amidophosphoribosyltransferase: purF (HNO51_12605).
(2) 5-Phosphoribosylamine <=> 5'-Phosphoribosylglycinamide. ATP + 5-Phosphoribosylamine + Glycine <=> ADP + Orthophosphate + 5'-Phosphoribosylglycinamide (R04144, EC 6.3.4.13). Catalysed by phosphoribosylamine---glycine ligase: purD (HNO51_04785).
(3) 5'-Phosphoribosylglycinamide <=> 5'-Phosphoribosyl-N-formylglycinamide. 10-Formyltetrahydrofolate + 5'-Phosphoribosylglycinamide <=> Tetrahydrofolate + 5'-Phosphoribosyl-N-formylglycinamide (R04325, EC 2.1.2.2). Catalysed by phosphoribosylglycinamide formyltransferase 1: purN (HNO51_09350).
(4) 5'-Phosphoribosyl-N-formylglycinamide <=> 2-(Formamido)-N1-(5'-phosphoribosyl)acetamidine. ATP + 5'-Phosphoribosyl-N-formylglycinamide + L-Glutamine + H2O <=> ADP + Orthophosphate + 2-(Formamido)-N1-(5'-phosphoribosyl)acetamidine + L-Glutamate (R04463, EC 6.3.5.3). Catalysed by phosphoribosylformylglycinamidine synthase: purL (HNO51_04155).
(5) 2-(Formamido)-N1-(5'-phosphoribosyl)acetamidine <=> Aminoimidazole ribotide. ATP + 2-(Formamido)-N1-(5'-phosphoribosyl)acetamidine <=> ADP + Orthophosphate + Aminoimidazole ribotide (R04208, EC 6.3.3.1). Catalysed by phosphoribosylformylglycinamidine cyclo-ligase: purM (HNO51_09355).
(6) Aminoimidazole ribotide <=> 5-Carboxyamino-1-(5-phospho-D-ribosyl)imidazole. ATP + Aminoimidazole ribotide + HCO3- <=> ADP + Orthophosphate + 5-Carboxyamino-1-(5-phospho-D-ribosyl)imidazole (R07404, EC 6.3.4.18). Catalysed by 5-(carboxyamino)imidazole ribonucleotide synthase: HNO51_16760.
(7) 5-Carboxyamino-1-(5-phospho-D-ribosyl)imidazole <=> 1-(5-Phospho-D-ribosyl)-5-amino-4-imidazolecarboxylate (R07405, EC 5.4.99.18). Catalysed by 5-(carboxyamino)imidazole ribonucleotide mutase: purE (HNO51_16765).
(8) 1-(5-Phospho-D-ribosyl)-5-amino-4-imidazolecarboxylate <=> 1-(5'-Phosphoribosyl)-5-amino-4-(N-succinocarboxamide)-imidazole. ATP + 1-(5-Phospho-D-ribosyl)-5-amino-4-imidazolecarboxylate + L-Aspartate <=> ADP + Orthophosphate + 1-(5'-Phosphoribosyl)-5-amino-4-(N-succinocarboxamide)-imidazole (R04591, EC 6.3.2.6). Catalysed by phosphoribosylaminoimidazole-succinocarboxamide synthase: purC (HNO51_04240).
(9) 1-(5'-Phosphoribosyl)-5-amino-4-(N-succinocarboxamide)-imidazole <=> 1-(5'-Phosphoribosyl)-5-amino-4-imidazolecarboxamide. 1-(5'-Phosphoribosyl)-5-amino-4-(N-succinocarboxamide)-imidazole <=> Fumarate + 1-(5'-Phosphoribosyl)-5-amino-4-imidazolecarboxamide (R04559, EC 4.3.2.2). Catalysed by adenylosuccinate lyase: purB (HNO51_06740).
(10) 1-(5'-Phosphoribosyl)-5-amino-4-imidazolecarboxamide <=> 1-(5'-Phosphoribosyl)-5-formamido-4-imidazolecarboxamide. 10-Formyltetrahydrofolate + 1-(5'-Phosphoribosyl)-5-amino-4-imidazolecarboxamide <=> Tetrahydrofolate + 1-(5'-Phosphoribosyl)-5-formamido-4-imidazolecarboxamide (R04560, EC 2.1.2.3). Catalysed by phosphoribosylaminoimidazolecarboxamide formyltransferase / IMP cyclohydrolase: purH (HNO51_12985).
(11) 1-(5'-Phosphoribosyl)-5-formamido-4-imidazolecarboxamide <=> IMP. IMP + H2O <=> 1-(5'-Phosphoribosyl)-5-formamido-4-imidazolecarboxamide (R01127, EC 3.5.4.10). Catalysed by phosphoribosylaminoimidazolecarboxamide formyltransferase / IMP cyclohydrolase: purH.

Reaction sequence 6
(1) L-Glutamate <=> L-Glutamyl-tRNA(Glu). tRNA(Glu) + L-Glutamate + ATP <=> L-Glutamyl-tRNA(Glu) + Diphosphate + AMP (R05578, EC 6.1.1.17). Catalysed by glutamyl-tRNA synthetase: HNO51_06475.
(2) L-Glutamyl-tRNA(Glu) <=> (S)-4-Amino-5-oxopentanoate. L-Glutamyl-tRNA(Glu) + NADPH + H+ <=> (S)-4-Amino-5-oxopentanoate + tRNA(Glu) + NADP+ (R04109, EC 1.2.1.70). Catalysed by glutamyl-tRNA reductase: HNO51_13515.
(3) (S)-4-Amino-5-oxopentanoate <=> 5-Aminolevulinate. 5-Aminolevulinate <=> (S)-4-Amino-5-oxopentanoate (R02272, EC 5.4.3.8). Catalysed by glutamate-1-semialdehyde 2,1-aminomutase: hemL (HNO51_20790).
(4) 5-Aminolevulinate <=> Porphobilinogen. 2 5-Aminolevulinate <=> Porphobilinogen + 2 H2O (R00036, EC 4.2.1.24). Catalysed by porphobilinogen synthase: hemB (HNO51_02630).
(5) Porphobilinogen <=> Hydroxymethylbilane. 4 Porphobilinogen + H2O <=> Hydroxymethylbilane + 4 Ammonia (R00084, EC 2.5.1.61). Catalysed by hydroxymethylbilane synthase: hemC (HNO51_19930).
(6) Hydroxymethylbilane <=> Uroporphyrinogen III. Hydroxymethylbilane <=> Uroporphyrinogen III + H2O (R03165, EC 4.2.1.75). Catalysed by uroporphyrinogen-III synthase: HNO51_19925.
(7) Uroporphyrinogen III <=> Coproporphyrinogen III. Uroporphyrinogen III <=> Coproporphyrinogen III + 4 CO2 (R03197, EC 4.1.1.37). Catalysed by uroporphyrinogen decarboxylase: hemE (HNO51_00575).
(8) Coproporphyrinogen III <=> Protoporphyrinogen IX. Coproporphyrinogen III + Oxygen <=> Protoporphyrinogen IX + 2 CO2 + 2 H2O (R03220, EC 1.3.3.3). Catalysed by coproporphyrinogen III oxidase: hemF (HNO51_17710). Alternatively: Coproporphyrinogen III + 2 S-Adenosyl-L-methionine <=> Protoporphyrinogen IX + 2 CO2 + 2 L-Methionine + 2 5'-Deoxyadenosine (R06895, EC 1.3.98.3). Catalysed by oxygen-independent coproporphyrinogen III oxidase: hemN (HNO51_00695), hemN (HNO51_04400).
(9) Protoporphyrinogen IX <=> Protoporphyrin. Protoporphyrinogen IX + 3 Acceptor <=> Protoporphyrin + 3 Reduced acceptor (R12605, EC 1.3.99.-). Catalysed by protoporphyrinogen IX oxidase: HNO51_04590, hemJ (HNO51_20780).
(10) Protoporphyrin <=> Heme. Protoporphyrin + Fe2+ <=> Heme + 2 H+ (R00310, EC 4.98.1.1). Catalysed by protoporphyrin/coproporphyrin ferrochelatase: HNO51_04690.

Reaction sequence 7
(1) 5-Phospho-alpha-D-ribose 1-diphosphate <=> 1-(5-Phospho-D-ribosyl)-ATP. 1-(5-Phospho-D-ribosyl)-ATP + Diphosphate <=> ATP + 5-Phospho-alpha-D-ribose 1-diphosphate (R01071, EC 2.4.2.17). Catalysed by ATP phosphoribosyltransferase: HNO51_13225; ATP phosphoribosyltransferase regulatory subunit: HNO51_14555.
(2) 1-(5-Phospho-D-ribosyl)-ATP <=> Phosphoribosyl-AMP. 1-(5-Phospho-D-ribosyl)-ATP + H2O <=> Phosphoribosyl-AMP + Diphosphate (R04035, EC 3.6.1.31). Catalysed by phosphoribosyl-ATP pyrophosphohydrolase: HNO51_02655.

The pathway described above: Metabolic pathways - Billgrantia sulfidoxydans
KEGG pathway hsx01100
Class: Pathway map
